One subsystem of AGORA 1.03 Citrobacter freundii ATCC 8090 = MTCC 1658, a genome-scale metabolic model of Citrobacter freundii ATCC 8090 = MTCC 1658: 16 reactions and 17 genes.

- N-acetyl-D-glucosamine + ATP -> N-acetyl-D-glucosamine 6-phosphate(2-) + ADP + H+ in the cytosol. N-Acetylglucosamine Kinase (EC 2.7.1.59), no gene assigned.
- N-acetyl-D-glucosamine 6-phosphate(2-) <-> N-Acetyl-D-glucosamine 1-phosphate in the cytosol. Phosphoacetylglucosamine Mutase (EC 5.4.2.3), encoded by g.23271.CDS.1548.
- N-Acetyl-D-glucosamine 1-phosphate + H+ + UTP -> Diphosphate + UDP-N-acetyl-alpha-D-glucosamine(2-) in the cytosol. UDP-N-Acetylglucosamine Diphosphorylase (EC 2.7.7.23), encoded by 1006003.3.peg.3556.
- UDP-N-acetyl-alpha-D-glucosamine(2-) <-> UDP-N-acetyl-D-mannosamine in the cytosol. UDP-N-acetylglucosamine 2-epimerase (EC 5.1.3.14), encoded by g.23271.CDS.4627.
- H2O + UDP-N-acetyl-alpha-D-glucosamine(2-) <-> N-acetyl-D-mannosamine + H+ + UDP in the cytosol. UDP-N-acetyl-D-glucosamine 2-epimerase (Hydrolysis) (EC 3.2.1.183, 5.1.3.14, 5.1.3.7), encoded by g.23271.CDS.4627.
- N-acetyl-D-mannosamine + ATP -> N-acetyl-D-mannosamine 6-phosphate(2-) + ADP + H+ in the cytosol. N-Acetyl-D-Mannosamine Kinase (EC 2.7.1.60), encoded by g.23271.CDS.3602.
- N-acetyl-D-mannosamine 6-phosphate(2-) <-> N-acetyl-D-glucosamine 6-phosphate(2-) in the cytosol. N-acetylmannosamine 6-phosphate epimerase (EC 5.1.3.9), encoded by g.23271.CDS.3831.
- N-acetyl-D-glucosamine 6-phosphate(2-) + H2O -> acetate + D-Glucosamine 6-phosphate in the cytosol. N-Acetylglucosamine-6-Phosphate Deacetylase (EC 3.5.1.25), encoded by g.23271.CDS.3139 or g.23271.CDS.768.
- D-Glucosamine 6-phosphate + H2O -> D-Fructose 6-phosphate + Ammonium in the cytosol. Glucosamine-6-Phosphate Deaminase (EC 3.5.99.6), encoded by g.23271.CDS.593.
- D-Fructose 6-phosphate + L-glutamine -> D-Glucosamine 6-phosphate + L-glutamate(1-) in the cytosol. Glutamine-Fructose-6-Phosphate Transaminase (EC 2.6.1.16), encoded by 1006003.3.peg.3557.
- UDP-N-acetyl-alpha-D-glucosamine(2-) <-> UDP-N-acetyl-D-galactosamine(2-) in the cytosol. UDP-N-Acetylglucosamine 4-Epimerase (EC 5.1.3.2, 5.1.3.7), encoded by ((g.23271.CDS.1545)) or ((g.23271.CDS.1545 or g.23271.CDS.2449)).
- (R)-3-Hydroxytetradecanoyl-[acyl-carrier protein] + UDP-N-acetyl-alpha-D-glucosamine(2-) <-> acyl carrier protein + UDP-3-O-(3-hydroxytetradecanoyl)-N-acetylglucosamine in the cytosol. UDP-N-acetylglucosamine acyltransferase (EC 2.3.1.129), encoded by g.23271.CDS.1888.
- Phosphoenolpyruvate + UDP-N-acetyl-alpha-D-glucosamine(2-) <-> phosphate + UDP-N-acetyl-3-O-(1-carboxyvinyl)-D-glucosamine in the cytosol. UDP-N-acetylglucosamine 1-carboxyvinyltransferase (EC 2.5.1.7), encoded by g.23271.CDS.3708 or g.23271.CDS.4704.
- N-acetylneuraminate -> N-acetyl-D-mannosamine + pyruvate in the cytosol. N-Acetylneuraminate lyase (EC 4.1.3.3), encoded by ((g.23271.CDS.3837)) or ((g.23271.CDS.3837)).
- CDPglucose -> CDP-4-dehydro-6-deoxy-D-glucose + H2O in the cytosol. CDPglucose 4,6-hydro-lyase, encoded by g.23271.CDS.1880.
- ATP + D-Glucosamine -> ADP + D-Glucosamine 6-phosphate + H+ in the cytosol. Hexokinase (D-Glucosamine:ATP) (EC 2.7.1.1, 2.7.1.8), encoded by g.23271.CDS.3284.

Subsystem: Aminosugar metabolism